lane122s000522_shovill (franciscozorrilla/soil_auxo): Pyruvate metabolism
Organism: an organism or community that the file does not name
11 reactions and 11 genes.
The model file names no subsystems; reactions are grouped by the subsystem or pathway that their identifiers have in BiGG, VMH, KEGG or MetaCyc, so a group may be only a fragment of its pathway.

1. Acetate kinase (ACKr), EC 2.7.2.1, 2.7.2.15
   Acetate + ATP <=> Acetyl phosphate + ADP  (cytosol)
   Genes: contig00010_9

2. Phosphotransacetylase (PTAr), EC 2.3.1.8
   Acetyl-CoA + Phosphate <=> Acetyl phosphate + CoA  (cytosol)
   Genes: contig00014_24

3. Acetyl-CoA synthetase (ACS), EC 6.2.1.1
   Acetate + ATP + CoA => Acetyl-CoA + AMP + Diphosphate  (cytosol)
   Genes: contig00002_699 or contig00010_35

4. Acetaldehyde dehydrogenase (acetylating) (ACALD), EC 1.2.1.10
   Acetaldehyde + CoA + NAD+ <=> Acetyl-CoA + H+ + NADH  (cytosol)
   Genes: contig00001_953

5. Aldose reductase (acetol) (ALR3)
   Acetol cytosol + H+ + NADPH => (S)-Propane-1,2-diol + NADP+  (cytosol)

6. D-lactate dehydrogenase (LDH_D), EC 1.1.1.28
   D-Lactate + NAD+ <=> H+ + NADH + Pyruvate  (cytosol)

7. Pyruvate formate lyase (PFL), EC 2.3.1.54
   CoA + Pyruvate => Acetyl-CoA + Formate  (cytosol)
   Genes: contig00012_28

8. Pyruvate decarboxylase (PYRDC), EC 4.1.1.1
   H+ + Pyruvate => Acetaldehyde + CO2  (cytosol)
   Genes: contig00002_619

9. Alcohol dehydrogenase  reverse rxn  acetaldehyde   ethanol (ALCD2ir), EC 1.1.1.1, 1.1.1.71
   Acetaldehyde + H+ + NADH <=> Ethanol + NAD+  (cytosol)
   Genes: contig00004_387

10. Alcohol dehydrogenase (ethanol) (ALCD2x), EC 1.1.1.1, 1.1.1.71
   Ethanol + NAD+ <=> Acetaldehyde + H+ + NADH  (cytosol)
   Genes: contig00011_87 or contig00016_27

11. Sodium transport out via ABC system (NAabcO), EC 3.6.3.15, 3.6.3.7
   ATP [cytosol] + H2O [cytosol] + Sodium [cytosol] => ADP [cytosol] + H+ [cytosol] + Sodium [extracellular space] + Phosphate [cytosol]
   Genes: contig00012_7